Model Exported from COBRA Toolbox (bossben/Virginia-iGEM-2019): Transport, Outer Membrane Porin (part 2 of 2)
Organism: Escherichia coli str. K-12 substr. MG1655
275 reactions and 8 genes.

140. UDP-D-glucuronate transport via diffusion (extracellular to periplasm)
   UDP-D-glucuronate [extracellular] ⇌ UDP-D-glucuronate [periplasm]
   Genes: phoE [b0241] or ompF [b0929] or ompN [b1377] or ompC [b2215]

141. Isethionate transport via diffusion (extracellular to periplasm)
   Isethionic acid [extracellular] ⇌ Isethionic acid [periplasm]
   Genes: phoE [b0241] or ompF [b0929] or ompN [b1377] or ompC [b2215]

142. UDPglucose transport via diffusion (extracellular to periplasm)
   UDPglucose [extracellular] ⇌ UDPglucose [periplasm]
   Genes: phoE [b0241] or ompF [b0929] or ompN [b1377] or ompC [b2215]

143. UDPgalactose transport via diffusion (extracellular to periplasm)
   UDPgalactose [extracellular] ⇌ UDPgalactose [periplasm]
   Genes: ompF [b0929] or ompN [b1377] or ompC [b2215] or phoE [b0241]

144. N-acetyl-D-glucosamine 1-phosphate transport via diffusion (extracellular to periplasm)
   N-Acetyl-D-glucosamine 1-phosphate [extracellular] ⇌ N-Acetyl-D-glucosamine 1-phosphate [periplasm]
   Genes: phoE [b0241] or ompF [b0929] or ompN [b1377] or ompC [b2215]

145. UDP-N-acetyl-D-glucosamine transport via diffusion (extracellular to periplasm)
   UDP-N-acetyl-D-glucosamine [extracellular] ⇌ UDP-N-acetyl-D-glucosamine [periplasm]
   Genes: phoE [b0241] or ompF [b0929] or ompN [b1377] or ompC [b2215]

146. UDP-N-acetyl-D-galactosamine transport via diffusion (extracellular to periplasm)
   UDP-N-acetyl-D-galactosamine [extracellular] ⇌ UDP-N-acetyl-D-galactosamine [periplasm]
   Genes: phoE [b0241] or ompF [b0929] or ompN [b1377] or ompC [b2215]

147. Methanesulfonate transport via diffusion (extracellular to periplasm)
   Methanesulfonate [extracellular] ⇌ Methanesulfonate [periplasm]
   Genes: phoE [b0241] or ompF [b0929] or ompN [b1377] or ompC [b2215]

148. Glycerol-2-phosphate transport via diffusion (extracellular to periplasm)
   Glycerol 2-phosphate [extracellular] ⇌ Glycerol 2-phosphate [periplasm]
   Genes: phoE [b0241] or ompF [b0929] or ompN [b1377] or ompC [b2215]

149. Phospho-L-serine transport via diffusion (extracellular to periplasm)
   O-Phospho-L-serine [extracellular] ⇌ O-Phospho-L-serine [periplasm]
   Genes: phoE [b0241] or ompF [b0929] or ompN [b1377] or ompC [b2215]

150. Ribose 5-phosphate transport via diffusion (extracellular to periplasm)
   Alpha-D-Ribose 5-phosphate [extracellular] ⇌ Alpha-D-Ribose 5-phosphate [periplasm]
   Genes: phoE [b0241] or ompF [b0929] or ompN [b1377] or ompC [b2215]

151. Phospho-L-threonine transport via diffusion (extracellular to periplasm)
   L-Threonine O-3-phosphate [extracellular] ⇌ L-Threonine O-3-phosphate [periplasm]
   Genes: phoE [b0241] or ompF [b0929] or ompN [b1377] or ompC [b2215]

152. Phopho-L-tyrosine transport via diffusion (extracellular to periplasm)
   Phosphotyrosine [extracellular] ⇌ Phosphotyrosine [periplasm]
   Genes: phoE [b0241] or ompF [b0929] or ompN [b1377] or ompC [b2215]

153. Citrate transport via diffusion (extracellular to periplasm)
   Citrate [extracellular] ⇌ Citrate [periplasm]
   Genes: phoE [b0241] or ompF [b0929] or ompN [b1377] or ompC [b2215]

154. N-Acetyl-D-glucosamine transport via diffusion (extracellular to periplasm)
   N-Acetyl-D-glucosamine [extracellular] ⇌ N-Acetyl-D-glucosamine [periplasm]
   Genes: phoE [b0241] or ompF [b0929] or ompN [b1377] or ompC [b2215]

155. Glucose 6-phosphate transport via diffusion (extracellular to periplasm)
   D-Glucose 6-phosphate [extracellular] ⇌ D-Glucose 6-phosphate [periplasm]
   Genes: phoE [b0241] or ompF [b0929] or ompN [b1377] or ompC [b2215]

156. Molybdate transport via diffusion (extracellular to periplasm)
   Molybdate [extracellular] ⇌ Molybdate [periplasm]
   Genes: phoE [b0241] or ompF [b0929] or ompN [b1377] or ompC [b2215]

157. Nickel transport via diffusion (extracellular to periplasm)
   Nickel [extracellular] ⇌ Nickel [periplasm]
   Genes: phoE [b0241] or ompF [b0929] or ompN [b1377] or ompC [b2215]

158. Hydrogen peroxide transport via diffusion (external)
   Hydrogen peroxide [extracellular] ⇌ Hydrogen peroxide [periplasm]
   Genes: phoE [b0241] or ompF [b0929] or ompN [b1377] or ompC [b2215]

159. Adenine transport via diffusion (extracellular to periplasm)
   Adenine [extracellular] ⇌ Adenine [periplasm]
   Genes: phoE [b0241] or ompF [b0929] or ompN [b1377] or ompC [b2215]

160. Agmatine transport via diffusion (extracellular to periplasm)
   Agmatine [extracellular] ⇌ Agmatine [periplasm]
   Genes: phoE [b0241] or ompF [b0929] or ompN [b1377] or ompC [b2215]

161. L-alanine transport via diffusion (extracellular to periplasm)
   L-Alanine [extracellular] ⇌ L-Alanine [periplasm]
   Genes: phoE [b0241] or ompN [b1377] or ompC [b2215] or ompF [b0929]

162. Beta-alanine transport via diffusion (extracellular to periplasm)
   Beta-Alanine [extracellular] ⇌ Beta-Alanine [periplasm]
   Genes: phoE [b0241] or ompF [b0929] or ompN [b1377] or ompC [b2215]

163. D-Alanine transport via diffusion (extracellular to periplasm)
   D-Alanine [extracellular] ⇌ D-Alanine [periplasm]
   Genes: phoE [b0241] or ompF [b0929] or ompN [b1377] or ompC [b2215]

164. AMP transport via diffusion (extracellular to periplasm)
   AMP [extracellular] ⇌ AMP [periplasm]
   Genes: ompC [b2215] or phoE [b0241] or ompF [b0929] or ompN [b1377]

165. L-arabinose transport via diffusion (extracellular to periplasm)
   L-Arabinose [extracellular] ⇌ L-Arabinose [periplasm]
   Genes: phoE [b0241] or ompF [b0929] or ompN [b1377] or ompC [b2215]

166. L-arginine transport via diffusion (extracellular to periplasm)
   L-Arginine [extracellular] ⇌ L-Arginine [periplasm]
   Genes: phoE [b0241] or ompF [b0929] or ompN [b1377] or ompC [b2215]

167. L-ascorbate transport via diffusion (extracellular to periplasm)
   L-Ascorbate [extracellular] ⇌ L-Ascorbate [periplasm]
   Genes: phoE [b0241] or ompF [b0929] or ompN [b1377] or ompC [b2215]

168. S-methyl-L-methionine transport via diffusion (extracellular to periplasm)
   S-Methyl-L-methionine [extracellular] ⇌ S-Methyl-L-methionine [periplasm]
   Genes: phoE [b0241] or ompF [b0929] or ompN [b1377] or ompC [b2215]

169. Iron (III) transport via diffusion (extracellular to periplasm)
   Iron (Fe3+) [extracellular] ⇌ Iron (Fe3+) [periplasm]
   Genes: phoE [b0241] or ompF [b0929] or ompN [b1377] or ompC [b2215]

170. Magnesium (Mg+2) transport via diffusion (extracellular to periplasm)
   Magnesium [extracellular] ⇌ Magnesium [periplasm]
   Genes: phoE [b0241] or ompF [b0929] or ompN [b1377] or ompC [b2215]

171. Zinc (Zn+2) transport via diffusion (extracellular to periplasm)
   Zinc [extracellular] ⇌ Zinc [periplasm]
   Genes: phoE [b0241] or ompF [b0929] or ompN [b1377] or ompC [b2215]

172. Cadmium (Cd+2) transport via diffusion (extracellular to periplasm)
   Cadmium [extracellular] ⇌ Cadmium [periplasm]
   Genes: phoE [b0241] or ompF [b0929] or ompN [b1377] or ompC [b2215]

173. Arsenite transport via diffusion (extracellular to periplasm)
   Arsenite [extracellular] ⇌ Arsenite [periplasm]
   Genes: phoE [b0241] or ompF [b0929] or ompN [b1377] or ompC [b2215]

174. 2-O-alpha-mannosyl-D-glycerate transport via diffusion (extracellular to periplasm)
   2(alpha-D-Mannosyl)-D-glycerate [extracellular] ⇌ 2(alpha-D-Mannosyl)-D-glycerate [periplasm]
   Genes: phoE [b0241] or ompF [b0929] or ompN [b1377] or ompC [b2215]

175. D-fructuronate transport via diffusion (extracellular)
   D-Fructuronate [extracellular] ⇌ D-Fructuronate [periplasm]
   Genes: phoE [b0241] or ompF [b0929] or ompN [b1377] or ompC [b2215]

176. D-glycerate transport via diffusion (extracellular to periplasm)
   (R)-Glycerate [extracellular] ⇌ (R)-Glycerate [periplasm]
   Genes: phoE [b0241] or ompF [b0929] or ompN [b1377] or ompC [b2215]

177. Cobalt (Co+2) transport via diffusion (extracellular to periplasm)
   Co2+ [extracellular] ⇌ Co2+ [periplasm]
   Genes: phoE [b0241] or ompF [b0929] or ompN [b1377] or ompC [b2215]

178. DIMP transport via diffusion (extracellular to periplasm)
   DIMP C10H12N4O7P [extracellular] ⇌ DIMP C10H12N4O7P [periplasm]
   Genes: phoE [b0241] or ompF [b0929] or ompN [b1377] or ompC [b2215]

179. Xanthosine transport via diffusion (extracellular to periplasm)
   Xanthosine [extracellular] ⇌ Xanthosine [periplasm]
   Genes: phoE [b0241] or ompF [b0929] or ompN [b1377] or ompC [b2215]

180. Mercury (Hg+2) transport via diffusion (extracellular to periplasm)
   Mercury charged 2 [extracellular] ⇌ Mercury charged 2 [periplasm]
   Genes: phoE [b0241] or ompF [b0929] or ompN [b1377] or ompC [b2215]

181. Dihydroxyacetone transport via diffusion (extracellular to periplasm)
   Dihydroxyacetone [extracellular] ⇌ Dihydroxyacetone [periplasm]
   Genes: phoE [b0241] or ompF [b0929] or ompN [b1377] or ompC [b2215]

182. Ethanol transport via diffusion (extracellular to periplasm)
   Ethanol [extracellular] ⇌ Ethanol [periplasm]
   Genes: phoE [b0241] or ompF [b0929] or ompN [b1377] or ompC [b2215]

183. Acetoacetate transport via diffusion (extracellular to periplasm)
   Acetoacetate [extracellular] ⇌ Acetoacetate [periplasm]
   Genes: phoE [b0241] or ompF [b0929] or ompN [b1377] or ompC [b2215]

184. H2s transport via diffusion (extracellular to periplasm)
   Hydrogen sulfide [extracellular] ⇌ Hydrogen sulfide [periplasm]
   Genes: ompN [b1377] or ompC [b2215] or phoE [b0241] or ompF [b0929]

185. LalaDgluMdapDala (pentapeptide) transport via diffusion (extracellular to periplasm)
   L-alanine-D-glutamate-meso-2,6-diaminoheptanedioate-D-alanine [extracellular] ⇌ L-alanine-D-glutamate-meso-2,6-diaminoheptanedioate-D-alanine [periplasm]
   Genes: phoE [b0241] or ompF [b0929] or ompN [b1377] or ompC [b2215]

186. Copper (Cu+2) transport via diffusion (extracellular to periplasm)
   Copper [extracellular] ⇌ Copper [periplasm]
   Genes: ompN [b1377] or ompC [b2215] or phoE [b0241] or ompF [b0929]

187. Chloride (Cl-1) transport via diffusion (extracellular to periplasm)
   Chloride [extracellular] ⇌ Chloride [periplasm]
   Genes: phoE [b0241] or ompF [b0929] or ompN [b1377] or ompC [b2215]

188. L-proline transport via diffusion (extracellular to periplasm)
   L-Proline [extracellular] ⇌ L-Proline [periplasm]
   Genes: ompN [b1377] or ompC [b2215] or phoE [b0241] or ompF [b0929]

189. D-sorbitol transport via diffusion (extracellular to periplasm)
   D-Sorbitol [extracellular] ⇌ D-Sorbitol [periplasm]
   Genes: phoE [b0241] or ompF [b0929] or ompN [b1377] or ompC [b2215]

190. Alpha-ketoglutarate transport via diffusion (extracellular to periplasm)
   2-Oxoglutarate [extracellular] ⇌ 2-Oxoglutarate [periplasm]
   Genes: phoE [b0241] or ompF [b0929] or ompN [b1377] or ompC [b2215]

191. Allantoin transport via diffusion (extracellular to periplasm)
   Allantoin [extracellular] ⇌ Allantoin [periplasm]
   Genes: phoE [b0241] or ompF [b0929] or ompN [b1377] or ompC [b2215]

192. L-asparagine transport via diffusion (extracellular to periplasm)
   L-Asparagine [extracellular] ⇌ L-Asparagine [periplasm]
   Genes: phoE [b0241] or ompF [b0929] or ompN [b1377] or ompC [b2215]

193. Tyramine transport via diffusion (extracellular to periplasm)
   Tyramine [extracellular] ⇌ Tyramine [periplasm]
   Genes: phoE [b0241] or ompF [b0929] or ompN [b1377] or ompC [b2215]

194. CMP transport via diffusion (extracellular to periplasm)
   CMP [extracellular] ⇌ CMP [periplasm]
   Genes: phoE [b0241] or ompF [b0929] or ompN [b1377] or ompC [b2215]

195. DUMP transport via diffusion (extracellular to periplasm)
   DUMP [extracellular] ⇌ DUMP [periplasm]
   Genes: phoE [b0241] or ompF [b0929] or ompN [b1377] or ompC [b2215]

196. XMP transport via diffusion (extracellular to periplasm)
   Xanthosine 5'-phosphate [extracellular] ⇌ Xanthosine 5'-phosphate [periplasm]
   Genes: phoE [b0241] or ompF [b0929] or ompN [b1377] or ompC [b2215]

197. LalaDgluMdap (tripeptide) transport via diffusion (extracellular to periplasm)
   L-alanine-D-glutamate-meso-2,6-diaminoheptanedioate [extracellular] ⇌ L-alanine-D-glutamate-meso-2,6-diaminoheptanedioate [periplasm]
   Genes: phoE [b0241] or ompF [b0929] or ompN [b1377] or ompC [b2215]

198. GlcNAc-anhMurNAc transport via diffusion (extracellular to periplasm)
   N-Acetyl-D-glucosamine(anhydrous)N-Acetylmuramic acid [extracellular] ⇌ N-Acetyl-D-glucosamine(anhydrous)N-Acetylmuramic acid [periplasm]
   Genes: phoE [b0241] or ompF [b0929] or ompN [b1377] or ompC [b2215]

199. Formaldehyde transport via diffusion (extracellular to periplasm)
   Formaldehyde [extracellular] ⇌ Formaldehyde [periplasm]
   Genes: phoE [b0241] or ompF [b0929] or ompN [b1377] or ompC [b2215]

200. D-cysteine transport via diffusion (extracellular to periplasm)
   D-Cysteine [extracellular] ⇌ D-Cysteine [periplasm]
   Genes: phoE [b0241] or ompF [b0929] or ompN [b1377] or ompC [b2215]

201. Glycero-3-phospho-1-inositol transport via diffusion (extracellular to periplasm)
   Sn-Glycero-3-phospho-1-inositol [extracellular] ⇌ Sn-Glycero-3-phospho-1-inositol [periplasm]
   Genes: phoE [b0241] or ompF [b0929] or ompN [b1377] or ompC [b2215]

202. Glycerophoglycerol transport via diffusion (extracellular to periplasm)
   Glycerophosphoglycerol [extracellular] ⇌ Glycerophosphoglycerol [periplasm]
   Genes: phoE [b0241] or ompF [b0929] or ompN [b1377] or ompC [b2215]

203. Glycero-3-phosphoethanolamine transport via diffusion (extracellular to periplasm)
   Sn-Glycero-3-phosphoethanolamine [extracellular] ⇌ Sn-Glycero-3-phosphoethanolamine [periplasm]
   Genes: ompF [b0929] or ompN [b1377] or ompC [b2215] or phoE [b0241]

204. Glycero-3-phosphocholine transport via diffusion (extracellular to periplasm)
   Sn-Glycero-3-phosphocholine [extracellular] ⇌ Sn-Glycero-3-phosphocholine [periplasm]
   Genes: phoE [b0241] or ompF [b0929] or ompN [b1377] or ompC [b2215]

205. DAMP transport via diffusion (extracellular to periplasm)
   DAMP [extracellular] ⇌ DAMP [periplasm]
   Genes: phoE [b0241] or ompF [b0929] or ompN [b1377] or ompC [b2215]

206. DCMP transport via diffusion (extracellular to periplasm)
   DCMP [extracellular] ⇌ DCMP [periplasm]
   Genes: phoE [b0241] or ompF [b0929] or ompN [b1377] or ompC [b2215]

207. DGMP transport via diffusion (extracellular to periplasm)
   DGMP [extracellular] ⇌ DGMP [periplasm]
   Genes: phoE [b0241] or ompF [b0929] or ompN [b1377] or ompC [b2215]

208. DTMP transport via diffusion (extracellular to periplasm)
   DTMP [extracellular] ⇌ DTMP [periplasm]
   Genes: phoE [b0241] or ompF [b0929] or ompN [b1377] or ompC [b2215]

209. GMP transport via diffusion (extracellular to periplasm)
   GMP [extracellular] ⇌ GMP [periplasm]
   Genes: ompC [b2215] or phoE [b0241] or ompF [b0929] or ompN [b1377]

210. IMP transport via diffusion (extracellular to periplasm)
   IMP [extracellular] ⇌ IMP [periplasm]
   Genes: phoE [b0241] or ompF [b0929] or ompN [b1377] or ompC [b2215]

211. UMP transport via diffusion (extracellular to periplasm)
   UMP [extracellular] ⇌ UMP [periplasm]
   Genes: ompF [b0929] or ompN [b1377] or ompC [b2215] or phoE [b0241]

212. D-glucose 1-phosphate transport via diffusion
   D-Glucose 1-phosphate [extracellular] ⇌ D-Glucose 1-phosphate [periplasm]
   Genes: phoE [b0241] or ompF [b0929] or ompN [b1377] or ompC [b2215]

213. Shikimate transport via diffusion (extracellular to periplasm)
   Shikimate [extracellular] ⇌ Shikimate [periplasm]
   Genes: phoE [b0241] or ompF [b0929] or ompN [b1377] or ompC [b2215]

214. Manganese (Mn+2) transport via diffusion (extracellular to periplasm)
   Manganese [extracellular] ⇌ Manganese [periplasm]
   Genes: phoE [b0241] or ompF [b0929] or ompN [b1377] or ompC [b2215]

215. D-galactose 1-phosphate transport via diffusion (extracellular to periplasm)
   Alpha-D-Galactose 1-phosphate [extracellular] ⇌ Alpha-D-Galactose 1-phosphate [periplasm]
   Genes: phoE [b0241] or ompF [b0929] or ompN [b1377] or ompC [b2215]

216. Superoxide anion transport via diffusion (extracellular to periplasm)
   Superoxide anion [extracellular] ⇌ Superoxide anion [periplasm]
   Genes: ompN [b1377] or ompC [b2215] or phoE [b0241] or ompF [b0929]

217. L-homoserine transport via diffusion (extracellular to periplasm)
   L-Homoserine [extracellular] ⇌ L-Homoserine [periplasm]
   Genes: phoE [b0241] or ompF [b0929] or ompN [b1377] or ompC [b2215]

218. SO2 transport via diffusion (extracellular to periplasm)
   Sulfur dioxide [extracellular] ⇌ Sulfur dioxide [periplasm]
   Genes: phoE [b0241] or ompF [b0929] or ompN [b1377] or ompC [b2215]

219. O-Acetyl-L-serine transport via diffusion (extracellular to periplasm)
   O-Acetyl-L-serine [extracellular] ⇌ O-Acetyl-L-serine [periplasm]
   Genes: ompN [b1377] or ompC [b2215] or phoE [b0241] or ompF [b0929]

220. D-alanyl-D-alanine (DalaDala) transport via diffusion (extracellular to periplasm)
   D-Alanyl-D-alanine [extracellular] ⇌ D-Alanyl-D-alanine [periplasm]
   Genes: phoE [b0241] or ompF [b0929] or ompN [b1377] or ompC [b2215]

221. Malate transport via diffusion (extracellular to periplasm)
   L-Malate [extracellular] ⇌ L-Malate [periplasm]
   Genes: phoE [b0241] or ompF [b0929] or ompN [b1377] or ompC [b2215]

222. Nitrate transport via diffusion (extracellular to periplasm)
   Nitrate [extracellular] ⇌ Nitrate [periplasm]
   Genes: ompN [b1377] or phoE [b0241] or ompF [b0929] or ompC [b2215]

223. Guanosine transport via diffusion (extracellular to periplasm)
   Guanosine [extracellular] ⇌ Guanosine [periplasm]
   Genes: phoE [b0241] or ompF [b0929] or ompN [b1377] or ompC [b2215]

224. Formate transport via diffusion (extracellular to periplasm)
   Formate [extracellular] ⇌ Formate [periplasm]
   Genes: phoE [b0241] or ompF [b0929] or ompN [b1377] or ompC [b2215]

225. Ribose transport via diffusion (extracellular to periplasm)
   D-Ribose [extracellular] ⇌ D-Ribose [periplasm]
   Genes: phoE [b0241] or ompF [b0929] or ompN [b1377] or ompC [b2215]

226. Thiamine transport via diffusion (extracellular to periplasm)
   Thiamin [extracellular] ⇌ Thiamin [periplasm]
   Genes: phoE [b0241] or ompF [b0929] or ompN [b1377] or ompC [b2215]

227. L-xylulose transport via diffusion (extracellular to periplasm)
   L-Xylulose [extracellular] ⇌ L-Xylulose [periplasm]
   Genes: phoE [b0241] or ompF [b0929] or ompN [b1377] or ompC [b2215]

228. Allose transport via diffusion (extracellular to periplasm)
   D-Allose [extracellular] ⇌ D-Allose [periplasm]
   Genes: ompF [b0929] or phoE [b0241] or ompN [b1377] or ompC [b2215]

229. Dihydroxyphenylacetaldehyde transport via diffusion (extracellular to periplasm)
   3,4-Dihydroxyphenylacetaldehyde [extracellular] ⇌ 3,4-Dihydroxyphenylacetaldehyde [periplasm]
   Genes: phoE [b0241] or ompF [b0929] or ompN [b1377] or ompC [b2215]

230. 2,3-diaminopropionate transport via diffusion
   2,3-diaminopropionate [extracellular] ⇌ 2,3-diaminopropionate [periplasm]
   Genes: phoE [b0241] or ompF [b0929] or ompN [b1377] or ompC [b2215]

231. Glucose transport via diffusion (extracellular to periplasm)
   D-Glucose [extracellular] ⇌ D-Glucose [periplasm]
   Genes: phoE [b0241] or ompF [b0929] or ompN [b1377] or ompC [b2215]

232. Propanal transport via diffusion (extracellular to periplasm)
   Propanal [extracellular] ⇌ Propanal [periplasm]
   Genes: phoE [b0241] or ompF [b0929] or ompN [b1377] or ompC [b2215]

233. Calcium (Ca+2) transport via diffusion (extracellular to periplasm), EC 3.6.3.8
   Calcium [extracellular] ⇌ Calcium [periplasm]
   Genes: phoE [b0241] or ompF [b0929] or ompN [b1377] or ompC [b2215]

234. Copper (Cu+1) transport via diffusion (extracellular to periplasm)
   Cu+ [extracellular] ⇌ Cu+ [periplasm]
   Genes: phoE [b0241] or ompF [b0929] or ompN [b1377] or ompC [b2215]

235. (R)-Propane-1,2-diol transport via diffusion (extracellular to periplasm)
   (R)-Propane-1,2-diol [extracellular] ⇌ (R)-Propane-1,2-diol [periplasm]
   Genes: phoE [b0241] or ompF [b0929] or ompN [b1377] or ompC [b2215]

236. Fructose 6-phosphate transport via diffusion (extracellular to periplasm)
   D-Fructose 6-phosphate [extracellular] ⇌ D-Fructose 6-phosphate [periplasm]
   Genes: phoE [b0241] or ompF [b0929] or ompN [b1377] or ompC [b2215]

237. D-glucosamine 6-phosphate transport via diffusion (extracellular to periplasm)
   D-Glucosamine 6-phosphate [extracellular] ⇌ D-Glucosamine 6-phosphate [periplasm]
   Genes: phoE [b0241] or ompF [b0929] or ompN [b1377] or ompC [b2215]

238. L-Prolinylglycine transport via diffusion (extracellular to periplasm)
   L-Prolinylglycine [extracellular] ⇌ L-Prolinylglycine [periplasm]
   Genes: phoE [b0241] or ompF [b0929] or ompN [b1377] or ompC [b2215]

239. L-Cysteinylglycine transport via diffusion (extracellular to periplasm)
   Cys Gly [extracellular] ⇌ Cys Gly [periplasm]
   Genes: phoE [b0241] or ompF [b0929] or ompN [b1377] or ompC [b2215]

240. Glutathione (ox) transport via diffusion (extracellular to periplasm)
   Oxidized glutathione [extracellular] ⇌ Oxidized glutathione [periplasm]
   Genes: phoE [b0241] or ompF [b0929] or ompN [b1377] or ompC [b2215]

241. Glutathione transport via diffusion (extracellular to periplasm)
   Reduced glutathione [extracellular] ⇌ Reduced glutathione [periplasm]
   Genes: phoE [b0241] or ompF [b0929] or ompN [b1377] or ompC [b2215]

242. Tungstate transport via diffusion (extracellular to periplasm)
   Tungstate [extracellular] ⇌ Tungstate [periplasm]
   Genes: ompF [b0929] or ompC [b2215] or ompN [b1377] or phoE [b0241]

243. L-galactonate transport via diffusion (extracellular to periplasm)
   L-Galactonate [extracellular] ⇌ L-Galactonate [periplasm]
   Genes: ompC [b2215] or ompN [b1377] or ompF [b0929] or phoE [b0241]

244. D-Malate transport via diffusion (extracellular to periplasm)
   D-Malate [extracellular] ⇌ D-Malate [periplasm]
   Genes: ompN [b1377] or ompC [b2215] or phoE [b0241] or ompF [b0929]

245. Orotate transport via diffusion (extracellular to periplasm)
   Orotate [extracellular] ⇌ Orotate [periplasm]
   Genes: ompN [b1377] or ompF [b0929] or ompC [b2215] or phoE [b0241]

246. 5-Dehydro-D-gluconate transport via diffusion (extracellular to periplasm)
   5-Dehydro-D-gluconate [extracellular] ⇌ 5-Dehydro-D-gluconate [periplasm]
   Genes: ompN [b1377] or phoE [b0241] or ompF [b0929] or ompC [b2215]

247. Propionate transport via diffusion
   Propionate (n-C3:0) [extracellular] ⇌ Propionate (n-C3:0) [periplasm]
   Genes: phoE [b0241] or ompN [b1377] or ompF [b0929] or ompC [b2215]

248. Psicoselysine transporter via diffusion (extracellular)
   Psicoselysine [extracellular] ⇌ Psicoselysine [periplasm]
   Genes: ompF [b0929] or ompC [b2215] or ompN [b1377] or phoE [b0241]

249. Thymine transport via diffusion (extracellular to periplasm)
   Thymine [extracellular] ⇌ Thymine [periplasm]
   Genes: phoE [b0241] or ompN [b1377] or ompC [b2215] or ompF [b0929]

250. Minocycline transport via diffusion (extracellular to periplasm)
   Minocycline [extracellular] ⇌ Minocycline [periplasm]
   Genes: ompN [b1377] or phoE [b0241] or ompF [b0929] or ompC [b2215]

251. Doxorubicin transport via diffusion (extracellular to periplasm)
   Doxorubicin [extracellular] ⇌ Doxorubicin [periplasm]
   Genes: ompF [b0929] or ompC [b2215] or ompN [b1377] or phoE [b0241]

252. Chloramphenicol transport via diffusion (extracellular to periplasm)
   Chloramphenicol [extracellular] ⇌ Chloramphenicol [periplasm]
   Genes: ompC [b2215] or ompF [b0929] or ompN [b1377] or phoE [b0241]

253. L-alanyl-L-glutamate transport via diffusion (extracellular to periplasm)
   L-alanine-L-glutamate [extracellular] ⇌ L-alanine-L-glutamate [periplasm]
   Genes: ompN [b1377] or phoE [b0241] or ompF [b0929] or ompC [b2215]

254. 5-Methylthio-D-ribose transport via proton diffusion (extracellular to periplasm)
   5-Methylthio-D-ribose [extracellular] ⇌ 5-Methylthio-D-ribose [periplasm]
   Genes: ompN [b1377] or ompF [b0929] or ompC [b2215] or phoE [b0241]

255. L-alanyl-D-glutamate transport via diffusion (extracellular to periplasm)
   L-alanine-D-glutamate [extracellular] ⇌ L-alanine-D-glutamate [periplasm]
   Genes: ompC [b2215] or ompN [b1377] or phoE [b0241] or ompF [b0929]

256. 3-hydroxypropionate transport via diffusion (extracellular to periplasm)
   3-Hydroxypropanoate [extracellular] ⇌ 3-Hydroxypropanoate [periplasm]
   Genes: ompN [b1377] or ompF [b0929] or ompC [b2215] or phoE [b0241]

257. Fusidic acid transport via diffusion (extracellular to periplasm)
   Fusidic acid [extracellular] ⇌ Fusidic acid [periplasm]
   Genes: ompC [b2215] or ompF [b0929] or ompN [b1377] or phoE [b0241]

258. Quinate transport via diffusion (extracellular to periplasm)
   Quinate [extracellular] ⇌ Quinate [periplasm]
   Genes: ompC [b2215] or ompN [b1377] or phoE [b0241] or ompF [b0929]

259. Selenate transport via diffusion (extracellular to periplasm)
   Selenate [extracellular] ⇌ Selenate [periplasm]
   Genes: ompN [b1377] or ompF [b0929] or ompC [b2215] or phoE [b0241]

260. Methanol transport via diffusion (extracellular to periplasm)
   Methanol [extracellular] ⇌ Methanol [periplasm]
   Genes: ompF [b0929] or ompN [b1377] or ompC [b2215] or phoE [b0241]

261. Tetracycline transport via diffusion (extracellular to periplasm)
   Tetracycline [extracellular] ⇌ Tetracycline [periplasm]
   Genes: ompF [b0929] or phoE [b0241] or ompN [b1377] or ompC [b2215]

262. Selenite transport via diffusion (extracellular to periplasm)
   Selenite [extracellular] ⇌ Selenite [periplasm]
   Genes: ompN [b1377] or ompF [b0929] or ompC [b2215] or phoE [b0241]

263. D-tartrate transport via diffusion (extracellular to periplasm)
   D-tartrate [extracellular] ⇌ D-tartrate [periplasm]
   Genes: ompN [b1377] or ompC [b2215] or phoE [b0241] or ompF [b0929]

264. Biotin transport via diffusion (extracellular to periplasm)
   Biotin [extracellular] ⇌ Biotin [periplasm]
   Genes: ompC [b2215] or ompN [b1377] or phoE [b0241] or ompF [b0929]

265. Arbutin transport via diffusion (extracellular to periplasm)
   Arbutin [extracellular] → Arbutin [periplasm]
   Genes: ompC [b2215] or ompF [b0929] or ompN [b1377] or phoE [b0241]

266. Pyridoxal transport via diffusion (extracellular)
   Pyridoxal [extracellular] ⇌ Pyridoxal [periplasm]
   Genes: ompC [b2215] or ompF [b0929] or ompN [b1377] or phoE [b0241]

267. Pyridoxine transport via diffusion (extracellular)
   Pyridoxine [extracellular] ⇌ Pyridoxine [periplasm]
   Genes: ompC [b2215] or ompF [b0929] or ompN [b1377] or phoE [b0241]

268. Pyridoxamine transport via diffusion (extracellular)
   Pyridoxamine [extracellular] ⇌ Pyridoxamine [periplasm]
   Genes: ompC [b2215] or ompF [b0929] or ompN [b1377] or phoE [b0241]

269. Chitobiose transport via diffusion (extracellular to periplasm)
   N,N'-diacetylchitobiose [extracellular] ⇌ N,N'-diacetylchitobiose [periplasm]
   Genes: ompC [b2215] or ompF [b0929] or ompN [b1377] or phoE [b0241] or chiP [b0681]

270. D-carnitine transport via diffusion (extracellular to periplasm)
   D-Carnitine [extracellular] ⇌ D-Carnitine [periplasm]
   Genes: ompN [b1377] or ompC [b2215] or phoE [b0241] or ompF [b0929]

271. D-xylonate transport via diffusion (extracellular)
   D-Xylonate [extracellular] ⇌ D-Xylonate [periplasm]
   Genes: ompN [b1377] or ompF [b0929] or ompC [b2215]

272. Pseudouridine transport via diffusion (extracellular to periplasm)
   Pseudouridine [extracellular] ⇌ Pseudouridine [periplasm]
   Genes: ompF [b0929] or ompN [b1377] or ompC [b2215] or phoE [b0241]

273. Uric acid transport
   Urate [extracellular] ⇌ Urate [periplasm]
   Genes: ompC [b2215] or phoE [b0241] or ompF [b0929] or ompN [b1377]

274. Fluoride transport via diffusion
   Fluoride [periplasm] ⇌ Fluoride [extracellular]
   Genes: phoE [b0241] or ompF [b0929] or ompC [b2215] or ompN [b1377]

275. L cystine transport via diffusion extracellular to periplasm
   L Cystine [extracellular] ⇌ L Cystine [periplasm]
   Genes: ompF [b0929] or phoE [b0241] or ompN [b1377] or ompC [b2215]